# Cardiolipin Biosynthesis CL(15:0/a-15:0/17:0/i-19:0) (SMP0662869)

Organism: Rattus norvegicus
Category: Metabolite Pathway / Metabolic
Propagated by homology from SMP0222355

## Summary
Cardiolipin (CL) is an important component of the inner mitochondrial membrane where it constitutes about 20% of the total lipid composition. It is essential for the optimal function of numerous enzymes that are involved in mitochondrial energy metabolism (Wikipedia). Cardiolipin biosynthesis occurs mainly in the mitochondria, but there also exists an alternative synthesis route for CDP-diacylglycerol that takes place in the endoplasmic reticulum. This second route may supplement this pathway. All membrane-localized enzymes are coloured dark green in the image. First, dihydroxyacetone phosphate (or glycerone phosphate) from glycolysis is used by the cytosolic enzyme glycerol-3-phosphate dehydrogenase [NAD(+)] to synthesize sn-glycerol 3-phosphate. Second, the mitochondrial outer membrane enzyme glycerol-3-phosphate acyltransferase esterifies an acyl-group to the sn-1 position of sn-glycerol 3-phosphate to form 1-acyl-sn-glycerol 3-phosphate (lysophosphatidic acid or LPA). Third, the enzyme 1-acyl-sn-glycerol-3-phosphate acyltransferase converts LPA into phosphatidic acid (PA or 1,2-diacyl-sn-glycerol 3-phosphate) by esterifying an acyl-group to the sn-2 position of the glycerol backbone. PA is then transferred to the inner mitochondrial membrane to continue cardiolipin synthesis. Fourth, magnesium-dependent phosphatidate cytidylyltransferase catalyzes the conversion of PA into CDP-diacylglycerol. Fifth, CDP-diacylglycerol--glycerol-3-phosphate 3-phosphatidyltransferase synthesizes phosphatidylglycerophosphate (PGP). Sixth, phosphatidylglycerophosphatase and protein-tyrosine phosphatase dephosphorylates PGP to form phosphatidylglycerol (PG). Last, cardiolipin synthase catalyzes the synthesis of cardiolipin by transferring a phosphatidyl group from a second CDP-diacylglycerol to PG. It requires a divalent metal cation cofactor.

## References
PMID 15057822, PMID 22673903, PMID 15489334, PMID 15632090